Organism: Helicobacter bilis ATCC 43879
Category: Metabolite Pathway / Metabolic
Propagated by homology from SMP0001810

Description
Phospholipids are membrane components in E. coli. The major phospholipids of E. coli are phosphatidylethanolamine, phosphatidylglycerol, and cardiolipin. All phospholipids contain sn-glycerol-3-phosphate esterified with fatty acids at the sn-1 and sn-2 positions. The reaction starts from a glycerone phosphate (dihydroxyacetone phosphate) produced in glycolysis. The glycerone phosphate is transformed into an sn-glycerol 3-phosphate (glycerol 3 phosphate) by NADPH-driven glycerol-3-phosphate dehydrogenase. sn-Glycerol 3-phosphate is transformed to a 1-acyl-sn-glycerol 3-phosphate (lysophosphatidic acid). This can be achieved by an sn-glycerol-3-phosphate acyltransferase that interacts either with a long-chain acyl-CoA or with an acyl-[acp]. The 1-acyl-sn-glycerol 3-phosphate is transformed into a 1,2-diacyl-sn-glycerol 3-phosphate (phosphatidic acid) through a 1-acylglycerol-3-phosphate O-acyltransferase. This compound is then converted into a CPD-diacylglycerol through a CTP phosphatidate cytididyltransferase. CPD-diacylglycerol can be transformed either into an L-1-phosphatidylserine or an L-1-phosphatidylglycerol-phosphate through a phosphatidylserine synthase or a phosphatidylglycerophosphate synthase, respectively. The L-1-phosphatidylserine transforms into L-1-phosphatidylethanolamine through a phosphatidylserine decarboxylase. On the other hand, L-1-phosphatidylglycerol-phosphate gets transformed into an L-1-phosphatidyl-glycerol through a phosphatidylglycerophosphatase. These 2 products combine to produce a cardiolipin and an ethanolamine. The L-1 phosphatidyl-glycerol can also interact with cardiolipin synthase resulting in a glycerol and a cardiolipin.

Proteins
Glycerol-3-phosphate dehydrogenase [NAD(P)+]; 1-acyl-sn-glycerol-3-phosphate acyltransferase; Phosphatidate cytidylyltransferase; ABC transporter; CDP-diacylglycerol--glycerol-3-phosphate 3-phosphatidyltransferase; Uncharacterized protein; Pyruvate dehydrogenase

Genes in the diagram
gpsA, HRAG_02110, HRAG_00441, HRAG_00484, HRAG_00887, HRAG_01756, HRAG_00678, HRAG_01712, HRAG_01152, HRAG_01478

Metabolites
ABC Transporter; acyl-[acp] ; a holo-[acyl-carrier protein]; Carbon dioxide; CDP-DG(14:0/15:0); CL(14:0/15:0/14:0/15:0); Coenzyme A; Cytidine monophosphate; Cytidine triphosphate; Dihydroxyacetone phosphate; Ethanolamine; Glycerol; Glycerol 3-phosphate; Hydrogen Ion; L-Serine; LysoPA(14:0/0:0); NADP; NADPH; PA(14:0/15:0); PE(14:0/15:0); Pentadecanoyl-CoA; PG(14:0/15:0); PGP(14:0/15:0); Phosphate; Protein; PS(14:0/15:0); Pyrophosphate; Tetradecanoyl-CoA ; Water

Reactions among these elements
1. LysoPA(14:0/0:0) + Pentadecanoyl-CoA => Coenzyme A + PA(14:0/15:0); catalyst: 1-Acyl-sn-glycerol-3-phosphate acyltransferase
2. PA(14:0/15:0) + Hydrogen Ion + Cytidine triphosphate => Pyrophosphate + CDP-DG(14:0/15:0); catalyst: Phosphatidate cytidylyltransferase
3. CDP-DG(14:0/15:0) + Glycerol 3-phosphate => PGP(14:0/15:0) + Hydrogen Ion + Cytidine monophosphate; catalyst: CDP-diacylglycerol--glycerol-3-phosphate 3-phosphatidyltransferase
4. PS(14:0/15:0) => PE(14:0/15:0) + Carbon dioxide; catalyst: Phosphatidylserine decarboxylase, phosphatidylserine decarboxylase

Pathway: Phospholipid Biosynthesis CL(14:0/15:0/14:0/15:0) (SMP0578559)